Metabolic pathways - Corynebacterium resistens (part 2 of 6)
KEGG pathway crd01100
Organism: Corynebacterium resistens (Prokaryotes > Bacteria > Actinomycetota > Corynebacterium)
Genes are placed on KEGG's reference pathway by orthology. The organism may not use every step.

Heme biosynthesis, bacteria, glutamyl-tRNA => coproporphyrin III => heme (module M00926, complete in this genome)
Step 2: (S)-4-Amino-5-oxopentanoate <=> 5-Aminolevulinate. 5-Aminolevulinate <=> (S)-4-Amino-5-oxopentanoate (R02272, EC 5.4.3.8). Catalysed by glutamate-1-semialdehyde 2,1-aminomutase: hemL (CRES_1944).
Step 3: 5-Aminolevulinate <=> Porphobilinogen. 2 5-Aminolevulinate <=> Porphobilinogen + 2 H2O (R00036, EC 4.2.1.24). Catalysed by porphobilinogen synthase: hemB (CRES_1948).
Step 4: Porphobilinogen <=> Hydroxymethylbilane. 4 Porphobilinogen + H2O <=> Hydroxymethylbilane + 4 Ammonia (R00084, EC 2.5.1.61). Catalysed by hydroxymethylbilane synthase: hemC (CRES_1950).
Step 5: Hydroxymethylbilane <=> Uroporphyrinogen III. Hydroxymethylbilane <=> Uroporphyrinogen III + H2O (R03165, EC 4.2.1.75). Catalysed by uroporphyrinogen III methyltransferase / synthase: hemD (CRES_1949).
Step 6: Uroporphyrinogen III <=> Coproporphyrinogen III. Uroporphyrinogen III <=> Coproporphyrinogen III + 4 CO2 (R03197, EC 4.1.1.37). Catalysed by uroporphyrinogen decarboxylase: hemE (CRES_1166).
Step 7: Coproporphyrinogen III <=> Coproporphyrin III. Coproporphyrinogen III + 3 Oxygen <=> Coproporphyrin III + 3 Hydrogen peroxide (R04178, EC 1.3.3.15). Catalysed by protoporphyrinogen/coproporphyrinogen III oxidase: hemG (CRES_1165).
Step 8: Coproporphyrin III <=> Fe-coproporphyrin III. Fe-coproporphyrin III + 2 H+ <=> Coproporphyrin III + Fe2+ (R11329, EC 4.99.1.9). Catalysed by protoporphyrin/coproporphyrin ferrochelatase: hemH (CRES_2045).
Step 9: Fe-coproporphyrin III <=> Heme. Fe-coproporphyrin III + 2 Hydrogen peroxide <=> Heme + 2 CO2 + 4 H2O (R11522, EC 1.3.98.5). Catalysed by hydrogen peroxide-dependent heme synthase: CRES_1489.

Deoxyribonucleotide biosynthesis, ADP/GDP/CDP/UDP => dATP/dGTP/dCTP/dUTP (module M00053, complete in this genome)
Step 1: ADP <=> dADP. dADP + Thioredoxin disulfide + H2O <=> Thioredoxin + ADP (R02017, EC 1.17.4.1). Catalysed by ribonucleoside-diphosphate reductase alpha chain: nrdE (CRES_0415); ribonucleoside-diphosphate reductase beta chain: nrdF2 (CRES_0221), nrdF (CRES_0417).
Step 2: dADP <=> dATP. ATP + dADP <=> ADP + dATP (R01137, EC 2.7.4.6). Catalysed by nucleoside-diphosphate kinase: ndk (CRES_0634).
Step 3: New starting compound: GDP <=> dGDP. dGDP + Thioredoxin disulfide + H2O <=> GDP + Thioredoxin (R02019, EC 1.17.4.1). Catalysed by ribonucleoside-diphosphate reductase alpha chain: nrdE; ribonucleoside-diphosphate reductase beta chain: nrdF2, nrdF.
Step 4: dGDP <=> dGTP. ATP + dGDP <=> ADP + dGTP (R01857, EC 2.7.4.6). Catalysed by nucleoside-diphosphate kinase: ndk.
Step 5: New starting compound: CDP <=> dCDP. dCDP + Thioredoxin disulfide + H2O <=> Thioredoxin + CDP (R02024, EC 1.17.4.1). Catalysed by ribonucleoside-diphosphate reductase alpha chain: nrdE; ribonucleoside-diphosphate reductase beta chain: nrdF2, nrdF.
Step 6: dCDP <=> dCTP. ATP + dCDP <=> ADP + dCTP (R02326, EC 2.7.4.6). Catalysed by nucleoside-diphosphate kinase: ndk.
Step 7: New starting compound: UDP <=> dUDP. dUDP + Thioredoxin disulfide + H2O <=> Thioredoxin + UDP (R02018, EC 1.17.4.1). Catalysed by ribonucleoside-diphosphate reductase alpha chain: nrdE; ribonucleoside-diphosphate reductase beta chain: nrdF2, nrdF.
Step 8: dUDP <=> dUTP. ATP + dUDP <=> ADP + dUTP (R02331, EC 2.7.4.6). Catalysed by nucleoside-diphosphate kinase: ndk.

Methylcitrate cycle (module M00982, complete in this genome)
Step 1: Oxaloacetate + Propanoyl-CoA <=> 2-Methylcitrate. 2-Methylcitrate + CoA <=> Propanoyl-CoA + Oxaloacetate + H2O (R00931, EC 2.3.3.5). Catalysed by 2-methylcitrate synthase: prpC.
Step 2: 2-Methylcitrate <=> 2-Methyl-trans-aconitate. Reaction R11263. No gene is listed for this step.
Step 3: 2-Methyl-trans-aconitate <=> (Z)-But-2-ene-1,2,3-tricarboxylate. Reaction R11264. No gene is listed for this step.
Alternative to steps 2-3: 2-Methylcitrate <=> (Z)-But-2-ene-1,2,3-tricarboxylate. 2-Methylcitrate <=> (Z)-But-2-ene-1,2,3-tricarboxylate + H2O (R04424, EC 4.2.1.79). Catalysed by 2-methylcitrate dehydratase: prpD (CRES_1756).
Step 4: (Z)-But-2-ene-1,2,3-tricarboxylate <=> (2S,3R)-3-Hydroxybutane-1,2,3-tricarboxylate. (2S,3R)-3-Hydroxybutane-1,2,3-tricarboxylate <=> (Z)-But-2-ene-1,2,3-tricarboxylate + H2O (R04425, EC 4.2.1.99). Catalysed by aconitate hydratase A / 2-methylisocitrate dehydratase: acn.
Step 5: (2S,3R)-3-Hydroxybutane-1,2,3-tricarboxylate <=> Succinate. (2S,3R)-3-Hydroxybutane-1,2,3-tricarboxylate <=> Pyruvate + Succinate (R00409, EC 4.1.3.30). Catalysed by isocitrate/methylisocitrate lyase: aceA (CRES_1979).
Step 6: Succinate <=> Fumarate. Reaction R02164 (sdhA, sdhB, sdhC), as in step 8 of module M00009.
Step 7: Fumarate <=> (S)-Malate. Reaction R01082 (fum), as in step 9 of module M00009.
Step 8: (S)-Malate <=> Oxaloacetate. Reaction R00342 (mdh), as in step 10 of module M00009. Alternatively: Reaction R00361 (mqo), as in step 10 of module M00009.

Pyrimidine deoxyribonucleotide biosynthesis, UDP => dTTP (module M00938, complete in this genome)
Step 1: UDP <=> dUDP. Reaction R02018 (nrdE, nrdF2, nrdF), as in step 7 of module M00053.
Step 2: dUDP <=> dUTP. Reaction R02331 (ndk), as in step 8 of module M00053.
Step 3: dUTP <=> dUMP. dUTP + H2O <=> dUMP + Diphosphate (R02100, EC 3.6.1.23). Catalysed by dUTP diphosphatase: dut (CRES_1173).
Step 4: dUMP <=> dTMP. dUMP + 5,10-Methylenetetrahydrofolate <=> Dihydrofolate + dTMP (R02101, EC 2.1.1.45). Catalysed by thymidylate synthase: thyA (CRES_0358). Alternatively: 5,10-Methylenetetrahydrofolate + dUMP + NADPH + H+ <=> Tetrahydrofolate + dTMP + NADP+ (R06613, EC 2.1.1.148). Catalysed by thymidylate synthase (FAD): thyX (CRES_1224).
Step 5: dTMP <=> dTDP. ATP + dTMP <=> ADP + dTDP (R02094, EC 2.7.4.9). Catalysed by dTMP kinase: tmk (CRES_1724).
Step 6: dTDP <=> dTTP. ATP + dTDP <=> ADP + dTTP (R02093, EC 2.7.4.6). Catalysed by nucleoside-diphosphate kinase: ndk.

UDP-MurNAc biosynthesis, Fru-6P => UDP-MurNAc (module M00995, complete in this genome)
Step 1: D-Fructose 6-phosphate <=> D-Glucosamine 6-phosphate. L-Glutamine + D-Fructose 6-phosphate <=> L-Glutamate + D-Glucosamine 6-phosphate (R00768, EC 2.6.1.16). Catalysed by glutamine---fructose-6-phosphate transaminase (isomerizing): glmS (CRES_1825).
Step 2: D-Glucosamine 6-phosphate <=> alpha-D-Glucosamine 1-phosphate. alpha-D-Glucosamine 1-phosphate <=> D-Glucosamine 6-phosphate (R02060, EC 5.4.2.10). Catalysed by phosphoglucosamine mutase: CRES_1831.
Step 3: alpha-D-Glucosamine 1-phosphate <=> N-Acetyl-alpha-D-glucosamine 1-phosphate. Acetyl-CoA + alpha-D-Glucosamine 1-phosphate <=> CoA + N-Acetyl-alpha-D-glucosamine 1-phosphate (R05332, EC 2.3.1.157). Catalysed by bifunctional UDP-N-acetylglucosamine pyrophosphorylase / glucosamine-1-phosphate N-acetyltransferase: glmU (CRES_1628).
Step 4: N-Acetyl-alpha-D-glucosamine 1-phosphate <=> UDP-N-acetyl-alpha-D-glucosamine. UTP + N-Acetyl-alpha-D-glucosamine 1-phosphate <=> Diphosphate + UDP-N-acetyl-alpha-D-glucosamine (R00416, EC 2.7.7.23). Catalysed by bifunctional UDP-N-acetylglucosamine pyrophosphorylase / glucosamine-1-phosphate N-acetyltransferase: glmU.
Step 5: UDP-N-acetyl-alpha-D-glucosamine <=> UDP-N-acetyl-3-(1-carboxyvinyl)-D-glucosamine. Phosphoenolpyruvate + UDP-N-acetyl-alpha-D-glucosamine <=> UDP-N-acetyl-3-(1-carboxyvinyl)-D-glucosamine + Orthophosphate (R00660, EC 2.5.1.7). Catalysed by UDP-N-acetylglucosamine 1-carboxyvinyltransferase: murA (CRES_0093).
Step 6: UDP-N-acetyl-3-(1-carboxyvinyl)-D-glucosamine <=> UDP-N-acetylmuramate. UDP-N-acetylmuramate + NAD+ <=> UDP-N-acetyl-3-(1-carboxyvinyl)-D-glucosamine + NADH + H+ (R03191, EC 1.3.1.98). Catalysed by UDP-N-acetylmuramate dehydrogenase: murB (CRES_1966). Alternatively: UDP-N-acetylmuramate + NADP+ <=> UDP-N-acetyl-3-(1-carboxyvinyl)-D-glucosamine + NADPH + H+ (R03192, EC 1.3.1.98). Catalysed by UDP-N-acetylmuramate dehydrogenase: murB.

Glyoxylate cycle (module M00012, complete in this genome)
Step 1: Acetyl-CoA + Oxaloacetate <=> Citrate. Reaction R00351 (gltA, prpC), as in step 1 of module M00009.
Step 2: Citrate <=> cis-Aconitate. Reaction R01325 (acn), as in step 2 of module M00009.
Step 3: cis-Aconitate <=> Isocitrate. Reaction R01900 (acn), as in step 2 of module M00009.
Step 4: Isocitrate <=> Glyoxylate. Isocitrate <=> Succinate + Glyoxylate (R00479, EC 4.1.3.1). Catalysed by isocitrate/methylisocitrate lyase: aceA.
Step 5: Acetyl-CoA + Glyoxylate <=> (S)-Malate. (S)-Malate + CoA <=> Acetyl-CoA + H2O + Glyoxylate (R00472, EC 2.3.3.9). Catalysed by malate synthase: aceB (CRES_1978).
Step 6: (S)-Malate <=> Oxaloacetate. Reaction R00342 (mdh), as in step 10 of module M00009.

Lycopene biosynthesis, geranylgeranyl-PP => lycopene (module M00097, complete in this genome)
Step 1: Geranylgeranyl diphosphate <=> Prephytoene diphosphate. 2 Geranylgeranyl diphosphate <=> Diphosphate + Prephytoene diphosphate (R02065, EC 2.5.1.32). Catalysed by 15-cis-phytoene synthase: crtB (CRES_0603).
Step 2: Prephytoene diphosphate <=> 15-cis-Phytoene. Prephytoene diphosphate <=> Diphosphate + 15-cis-Phytoene (R04218, EC 2.5.1.32). Catalysed by 15-cis-phytoene synthase: crtB.
Step 3: 15-cis-Phytoene <=> 15,9'-dicis-Phytofluene. Reaction R09653. No gene is listed for this step.
Step 4: 15,9'-dicis-Phytofluene <=> 9,15,9'-tricis-zeta-Carotene. Reaction R09654. No gene is listed for this step.
Step 5: 9,15,9'-tricis-zeta-Carotene <=> 9,9'-dicis-zeta-Carotene. Reaction R09655. No gene is listed for this step.
Step 6: 9,9'-dicis-zeta-Carotene <=> 7,9,9'-tricis-Neurosporene. Reaction R09656. No gene is listed for this step.
Step 7: 7,9,9'-tricis-Neurosporene <=> 7,9,7',9'-tetracis-Lycopene. Reaction R09658. No gene is listed for this step.
Step 8: 7,9,7',9'-tetracis-Lycopene <=> Lycopene. Reaction R07512. No gene is listed for this step.
Step 9: From the product of step 2: 15-cis-Phytoene <=> all-trans-Phytofluene. 15-cis-Phytoene + Acceptor <=> all-trans-Phytofluene + Reduced acceptor (R09692, EC 1.3.99.28, 1.3.99.29, 1.3.99.31). Catalysed by phytoene desaturase: crtI (CRES_0778).
Step 10: all-trans-Phytofluene <=> all-trans-zeta-Carotene. all-trans-Phytofluene + Acceptor <=> all-trans-zeta-Carotene + Reduced acceptor (R04787, EC 1.3.99.28, 1.3.99.29, 1.3.99.31). Catalysed by phytoene desaturase: crtI.
Step 11: all-trans-zeta-Carotene <=> all-trans-Neurosporene. all-trans-zeta-Carotene + Reduced acceptor + Oxygen <=> all-trans-Neurosporene + 2 H2O + Acceptor (R04798, EC 1.3.99.26, 1.3.99.28, 1.3.99.31). Catalysed by phytoene desaturase: crtI.
Step 12: all-trans-Neurosporene <=> Lycopene. all-trans-Neurosporene + Reduced acceptor + Oxygen <=> Lycopene + Acceptor + 2 H2O (R04800, EC 1.3.99.26, 1.3.99.31). Catalysed by phytoene desaturase: crtI.

Ornithine biosynthesis, glutamate => ornithine (module M00028, complete in this genome)
Step 1: L-Glutamate <=> N-Acetyl-L-glutamate. Acetyl-CoA + L-Glutamate <=> CoA + N-Acetyl-L-glutamate (R00259, EC 2.3.1.1). Catalysed by glutamate N-acetyltransferase / amino-acid N-acetyltransferase: argJ (CRES_0940); N-acetylglutamate synthase: CRES_0158.
Step 2: N-Acetyl-L-glutamate <=> N-Acetyl-L-glutamate 5-phosphate. ATP + N-Acetyl-L-glutamate <=> ADP + N-Acetyl-L-glutamate 5-phosphate (R02649, EC 2.7.2.8). Catalysed by acetylglutamate kinase: argB (CRES_0941).
Step 3: N-Acetyl-L-glutamate 5-phosphate <=> N-Acetyl-L-glutamate 5-semialdehyde. N-Acetyl-L-glutamate 5-semialdehyde + Orthophosphate + NADP+ <=> N-Acetyl-L-glutamate 5-phosphate + NADPH + H+ (R03443, EC 1.2.1.38). Catalysed by N-acetyl-gamma-glutamyl-phosphate reductase: argC (CRES_0939).
Step 4: N-Acetyl-L-glutamate 5-semialdehyde <=> N-Acetylornithine. N-Acetylornithine + 2-Oxoglutarate <=> N-Acetyl-L-glutamate 5-semialdehyde + L-Glutamate (R02283, EC 2.6.1.11). Catalysed by acetylornithine/N-succinyldiaminopimelate aminotransferase: argD.
Step 5: N-Acetylornithine <=> L-Ornithine. N-Acetylornithine + L-Glutamate <=> L-Ornithine + N-Acetyl-L-glutamate (R02282, EC 2.3.1.35). Catalysed by glutamate N-acetyltransferase / amino-acid N-acetyltransferase: argJ.

Guanine ribonucleotide biosynthesis, IMP => GDP,GTP (module M00050, complete in this genome)
Step 1: IMP <=> Xanthosine 5'-phosphate. IMP + NAD+ + H2O <=> Xanthosine 5'-phosphate + NADH + H+ (R01130, EC 1.1.1.205). Catalysed by IMP dehydrogenase: guaB2 (CRES_1814), guaB1 (CRES_1815).
Step 2: Xanthosine 5'-phosphate <=> GMP. ATP + Xanthosine 5'-phosphate + Ammonia <=> AMP + Diphosphate + GMP (R01230, EC 6.3.5.2). Catalysed by GMP synthase (glutamine-hydrolysing): CRES_1056, guaA (CRES_1812). Alternatively: ATP + Xanthosine 5'-phosphate + L-Glutamine + H2O <=> AMP + Diphosphate + GMP + L-Glutamate (R01231, EC 6.3.5.2). Catalysed by GMP synthase (glutamine-hydrolysing): CRES_1056, guaA.
Step 3: GMP <=> GDP. ATP + GMP <=> ADP + GDP (R00332, EC 2.7.4.8). Catalysed by guanylate kinase: gmk (CRES_1100).
Step 4: GDP <=> GTP. ATP + GDP <=> ADP + GTP (R00330, EC 2.7.4.6). Catalysed by nucleoside-diphosphate kinase: ndk.

Pyrimidine ribonucleotide biosynthesis, UMP => UDP/UTP,CDP/CTP (module M00052, complete in this genome)
Step 1: UMP <=> UDP. ATP + UMP <=> ADP + UDP (R00158, EC 2.7.4.22). Catalysed by uridylate kinase: pyrH (CRES_1265).
Step 2: UDP <=> UTP. ATP + UDP <=> ADP + UTP (R00156, EC 2.7.4.6). Catalysed by nucleoside-diphosphate kinase: ndk.
Step 3: UTP <=> CTP. ATP + UTP + Ammonia <=> ADP + Orthophosphate + CTP (R00571, EC 6.3.4.2). Catalysed by CTP synthase: pyrG (CRES_0969). Alternatively: ATP + UTP + L-Glutamine + H2O <=> ADP + Orthophosphate + CTP + L-Glutamate (R00573, EC 6.3.4.2). Catalysed by CTP synthase: pyrG.
Step 4: CTP <=> CDP. ATP + CDP <=> ADP + CTP (R00570, EC 2.7.4.6). Catalysed by nucleoside-diphosphate kinase: ndk.

Coenzyme A biosynthesis, pantothenate => CoA (module M00120, complete in this genome)
Step 1: Pantothenate <=> D-4'-Phosphopantothenate. ATP + Pantothenate <=> ADP + D-4'-Phosphopantothenate (R03018, EC 2.7.1.33). Catalysed by type I pantothenate kinase: coaA (CRES_1603).
Step 2: D-4'-Phosphopantothenate <=> (R)-4'-Phosphopantothenoyl-L-cysteine. CTP + D-4'-Phosphopantothenate + L-Cysteine <=> CMP + Diphosphate + (R)-4'-Phosphopantothenoyl-L-cysteine (R04231, EC 6.3.2.5). Catalysed by phosphopantothenoylcysteine decarboxylase / phosphopantothenate---cysteine ligase: dfp (CRES_1098).
Step 3: (R)-4'-Phosphopantothenoyl-L-cysteine <=> Pantetheine 4'-phosphate. (R)-4'-Phosphopantothenoyl-L-cysteine <=> Pantetheine 4'-phosphate + CO2 (R03269, EC 4.1.1.36). Catalysed by phosphopantothenoylcysteine decarboxylase / phosphopantothenate---cysteine ligase: dfp.
Step 4: Pantetheine 4'-phosphate <=> Dephospho-CoA. ATP + Pantetheine 4'-phosphate <=> Diphosphate + Dephospho-CoA (R03035, EC 2.7.7.3). Catalysed by pantetheine-phosphate adenylyltransferase: coaD (CRES_1300).
Step 5: Dephospho-CoA <=> CoA. ATP + Dephospho-CoA <=> ADP + CoA (R00130, EC 2.7.1.24). Catalysed by dephospho-CoA kinase: coaE (CRES_0923).

Galactofuranan biosynthesis, decaprenyl phosphate + UDP-GlcNAc (+ dTDP-Rha/UDP-Galf) => GL-5 (module M00888, complete in this genome)
Step 1: Decaprenol phosphate + UDP-N-acetyl-D-glucosamine <=> GlcNAc-pyrophosphoryldecaprenol. UDP-N-acetyl-D-glucosamine + Decaprenol phosphate <=> UMP + GlcNAc-pyrophosphoryldecaprenol (R12075, EC 2.7.8.35). Catalysed by UDP-GlcNAc:undecaprenyl-phosphate/decaprenyl-phosphate GlcNAc-1-phosphate transferase: rfe (CRES_1423).
Step 2: GlcNAc-pyrophosphoryldecaprenol + dTDP-L-rhamnose <=> Rhamnosyl-N-acetyl-glucosaminyl-decaprenyl diphosphate. dTDP-L-rhamnose + GlcNAc-pyrophosphoryldecaprenol <=> dTDP + Rhamnosyl-N-acetyl-glucosaminyl-decaprenyl diphosphate (R12077, EC 2.4.1.289). Catalysed by N-acetylglucosaminyl-diphospho-decaprenol L-rhamnosyltransferase: wbbL (CRES_1734).
Step 3: Rhamnosyl-N-acetyl-glucosaminyl-decaprenyl diphosphate + UDP-alpha-D-galactofuranose <=> Glycolipid 3. UDP-alpha-D-galactofuranose + Rhamnosyl-N-acetyl-glucosaminyl-decaprenyl diphosphate <=> UDP + Glycolipid 3 (R12078, EC 2.4.1.287). Catalysed by rhamnopyranosyl-N-acetylglucosaminyl-diphospho-decaprenol beta-1,3/1,4-galactofuranosyltransferase: CRES_2108.
Step 4: Glycolipid 3 <=> Glycolipid 4. UDP-alpha-D-galactofuranose + Glycolipid 3 <=> UDP + Glycolipid 4 (R12079, EC 2.4.1.287). Catalysed by rhamnopyranosyl-N-acetylglucosaminyl-diphospho-decaprenol beta-1,3/1,4-galactofuranosyltransferase: CRES_2108.
Step 5: Glycolipid 4 <=> Glycolipid 5. UDP-alpha-D-galactofuranose + Glycolipid 4 <=> UDP + Glycolipid 5 (R12080, EC 2.4.1.288). Catalysed by galactofuranosylgalactofuranosylrhamnosyl-N-acetylglucosaminyl-diphospho-decaprenol beta-1,5/1,6-galactofuranosyltransferase: glfT (CRES_0527).

Methionine degradation (module M00035, complete in this genome)
Step 1: L-Methionine <=> S-Adenosyl-L-methionine. Orthophosphate + Diphosphate + S-Adenosyl-L-methionine <=> ATP + L-Methionine + H2O (R00177, EC 2.5.1.6). Catalysed by S-adenosylmethionine synthetase: metK2 (CRES_0890), metK1 (CRES_1097), metK3 (CRES_1552).
Step 2: S-Adenosyl-L-methionine <=> S-Adenosyl-L-homocysteine. S-Adenosyl-L-methionine + DNA cytosine <=> S-Adenosyl-L-homocysteine + 5-Methylcytosine in DNA (R04858, EC 2.1.1.37). Catalysed by DNA (cytosine-5)-methyltransferase 1: CRES_0475.
Step 3: S-Adenosyl-L-homocysteine <=> L-Homocysteine. S-Adenosyl-L-homocysteine + H2O <=> Adenosine + L-Homocysteine (R00192, EC 3.13.2.1). Catalysed by adenosylhomocysteinase: sahH (CRES_1725).
Step 4: L-Serine + L-Homocysteine <=> L-Cystathionine. L-Serine + L-Homocysteine <=> L-Cystathionine + H2O (R01290, EC 4.2.1.22). Catalysed by cystathionine beta-synthase: CRES_0026.

Adenine ribonucleotide biosynthesis, IMP => ADP,ATP (module M00049, complete in this genome)
Step 1: IMP <=> N6-(1,2-Dicarboxyethyl)-AMP. GTP + IMP + L-Aspartate <=> GDP + Orthophosphate + N6-(1,2-Dicarboxyethyl)-AMP (R01135, EC 6.3.4.4). Catalysed by adenylosuccinate synthase: purA (CRES_0281).
Step 2: N6-(1,2-Dicarboxyethyl)-AMP <=> AMP. N6-(1,2-Dicarboxyethyl)-AMP <=> Fumarate + AMP (R01083, EC 4.3.2.2). Catalysed by adenylosuccinate lyase: purB.
Step 3: AMP <=> ADP. ATP + AMP <=> 2 ADP (R00127, EC 2.7.4.3). Catalysed by adenylate kinase: adk (CRES_1852).
Step 4: ADP <=> ATP. ATP + NDP <=> ADP + Nucleoside triphosphate (R00331, EC 2.7.4.6). Catalysed by nucleoside-diphosphate kinase: ndk.

C1-unit interconversion, prokaryotes (module M00140, complete in this genome)
Step 1: Tetrahydrofolate <=> 5,10-Methylenetetrahydrofolate. 5,10-Methylenetetrahydrofolate + Glycine + H2O <=> Tetrahydrofolate + L-Serine (R00945, EC 2.1.2.1). Catalysed by glycine hydroxymethyltransferase: glyA (CRES_1602).
Step 2: 5,10-Methylenetetrahydrofolate <=> 5,10-Methenyltetrahydrofolate. 5,10-Methylenetetrahydrofolate + NADP+ <=> 5,10-Methenyltetrahydrofolate + NADPH (R01220, EC 1.5.1.5). Catalysed by methylenetetrahydrofolate dehydrogenase (NADP+) / methenyltetrahydrofolate cyclohydrolase: folD (CRES_1789).
Step 3: 5,10-Methenyltetrahydrofolate <=> 10-Formyltetrahydrofolate. 5,10-Methenyltetrahydrofolate + H2O <=> 10-Formyltetrahydrofolate + H+ (R01655, EC 3.5.4.9). Catalysed by methylenetetrahydrofolate dehydrogenase (NADP+) / methenyltetrahydrofolate cyclohydrolase: folD.
Step 4: 10-Formyltetrahydrofolate <=> Tetrahydrofolate. Tetrahydrofolate + Formate + ATP <=> ADP + Orthophosphate + 10-Formyltetrahydrofolate (R00943, EC 6.3.4.3). Catalysed by formate--tetrahydrofolate ligase: fhs (CRES_0979).

Histidine degradation, histidine => N-formiminoglutamate => glutamate (module M00045, complete in this genome)
Step 1: L-Histidine <=> Urocanate. L-Histidine <=> Urocanate + Ammonia (R01168, EC 4.3.1.3). Catalysed by histidine ammonia-lyase: hutH (CRES_2118).
Step 2: Urocanate <=> 4-Imidazolone-5-propanoate. 4-Imidazolone-5-propanoate <=> Urocanate + H2O (R02914, EC 4.2.1.49). Catalysed by urocanate hydratase: hutU (CRES_2117).
Step 3: 4-Imidazolone-5-propanoate <=> N-Formimino-L-glutamate. 4-Imidazolone-5-propanoate + H2O <=> N-Formimino-L-glutamate (R02288, EC 3.5.2.7). Catalysed by imidazolonepropionase: hutI (CRES_2116).
Step 4: N-Formimino-L-glutamate <=> N-Formyl-L-glutamate. Reaction R02286. No gene is listed for this step.
Step 5: N-Formyl-L-glutamate <=> L-Glutamate. Reaction R00525. No gene is listed for this step.
Alternative to steps 4-5: N-Formimino-L-glutamate <=> L-Glutamate. N-Formimino-L-glutamate + H2O <=> L-Glutamate + Formamide (R02285, EC 3.5.3.8). Catalysed by formiminoglutamase: hutG (CRES_2114).

UDP-Glc biosynthesis, Glc => UDP-Glc (module M00549, complete in this genome)
Step 1: alpha-D-Glucose <=> alpha-D-Glucose 6-phosphate. Reaction R01786 (glk), as in step 1 of module M00001. Alternatively: Reaction R02189 (ppgK), as in step 1 of module M00001.
Step 2: alpha-D-Glucose 6-phosphate <=> D-Glucose 1-phosphate. D-Glucose 1-phosphate <=> alpha-D-Glucose 6-phosphate (R00959, EC 5.4.2.2). Catalysed by phosphoglucomutase: pgm (CRES_0394).
Step 3: D-Glucose 1-phosphate <=> UDP-glucose. UTP + D-Glucose 1-phosphate <=> Diphosphate + UDP-glucose (R00289, EC 2.7.7.9). Catalysed by UTP--glucose-1-phosphate uridylyltransferase: galU (CRES_1659).

Glycine cleavage system (module M00621, complete in this genome)
Step 1: Glycine + Lipoylprotein <=> [Protein]-S8-aminomethyldihydrolipoyllysine + CO2 (R03425, EC 1.4.4.2). Catalysed by glycine cleavage system P protein (glycine dehydrogenase): gcvP (CRES_0295).
Step 2: [Protein]-S8-aminomethyldihydrolipoyllysine + Tetrahydrofolate <=> Dihydrolipoylprotein + 5,10-Methylenetetrahydrofolate + Ammonia (R04125, EC 2.1.2.10). Catalysed by glycine cleavage system T protein (aminomethyltransferase): gcvT (CRES_0294).
Step 3: Dihydrolipoylprotein <=> Lipoylprotein. Dihydrolipoylprotein + NAD+ <=> Lipoylprotein + NADH + H+ (R03815, EC 1.8.1.4). Catalysed by dihydrolipoyl dehydrogenase: lpd.
Step 4: From the substrate of step 2: Glycine + Tetrahydrofolate <=> Ammonia + 5,10-Methylenetetrahydrofolate. Glycine + Tetrahydrofolate + NAD+ <=> 5,10-Methylenetetrahydrofolate + Ammonia + CO2 + NADH + H+ (R01221, EC 1.4.1.27). Catalysed by glycine cleavage system P protein (glycine dehydrogenase): gcvP; dihydrolipoyl dehydrogenase: lpd; glycine cleavage system T protein (aminomethyltransferase): gcvT; glycine cleavage system H protein: gcvH (CRES_0293).

Galactose degradation, Leloir pathway, galactose => alpha-D-glucose-1P (module M00632, complete in this genome)
Step 1: D-Galactose <=> alpha-D-Galactose (R10619, EC 5.1.3.3). Catalysed by aldose 1-epimerase: CRES_0191.
Step 2: alpha-D-Galactose <=> alpha-D-Galactose 1-phosphate. ATP + alpha-D-Galactose <=> ADP + alpha-D-Galactose 1-phosphate (R01092, EC 2.7.1.6). Catalysed by galactokinase: galK (CRES_0195).
Step 3: alpha-D-Galactose 1-phosphate + UDP-glucose <=> UDP-alpha-D-galactose + D-Glucose 1-phosphate. UDP-glucose + alpha-D-Galactose 1-phosphate <=> D-Glucose 1-phosphate + UDP-alpha-D-galactose (R00955, EC 2.7.7.12). Catalysed by UDPglucose--hexose-1-phosphate uridylyltransferase: galT (CRES_0194).
Step 4: UDP-alpha-D-galactose <=> UDP-glucose. UDP-glucose <=> UDP-alpha-D-galactose (R00291, EC 5.1.3.2). Catalysed by UDP-glucose 4-epimerase: galE (CRES_0598).

Leucine biosynthesis, 2-oxoisovalerate => 2-oxoisocaproate (module M00432, complete in this genome)
Step 1: 3-Methyl-2-oxobutanoic acid + Acetyl-CoA <=> alpha-Isopropylmalate. alpha-Isopropylmalate + CoA <=> Acetyl-CoA + 3-Methyl-2-oxobutanoic acid + H2O (R01213, EC 2.3.3.13). Catalysed by 2-isopropylmalate synthase: leuA (CRES_2058).
Step 2: alpha-Isopropylmalate => (2R,3S)-3-Isopropylmalate. alpha-Isopropylmalate <=> 2-Isopropylmaleate + H2O (R03968, EC 4.2.1.33). Catalysed by 3-isopropylmalate/(R)-2-methylmalate dehydratase large subunit: leuC (CRES_1315); 3-isopropylmalate/(R)-2-methylmalate dehydratase small subunit: leuD (CRES_1314). Then: (2R,3S)-3-Isopropylmalate <=> 2-Isopropylmaleate + H2O (R04001, EC 4.2.1.33). Catalysed by 3-isopropylmalate/(R)-2-methylmalate dehydratase large subunit: leuC; 3-isopropylmalate/(R)-2-methylmalate dehydratase small subunit: leuD.
Step 3: (2R,3S)-3-Isopropylmalate <=> 4-Methyl-2-oxopentanoate. (2R,3S)-3-Isopropylmalate + NAD+ <=> (2S)-2-Isopropyl-3-oxosuccinate + NADH + H+ (R04426, EC 1.1.1.85). Catalysed by 3-isopropylmalate dehydrogenase: leuB (CRES_1363). Then: 4-Methyl-2-oxopentanoate + CO2 <=> (2S)-2-Isopropyl-3-oxosuccinate (R01652). Non-enzymatic.

dTDP-L-Rha biosynthesis, Glc-1P => dTDP-L-Rha (module M00793, complete in this genome)
Step 1: D-Glucose 1-phosphate <=> dTDP-glucose. dTTP + D-Glucose 1-phosphate <=> Diphosphate + dTDP-glucose (R02328, EC 2.7.7.24). Catalysed by glucose-1-phosphate thymidylyltransferase: rmlA (CRES_1932).
Step 2: dTDP-glucose <=> dTDP-4-oxo-6-deoxy-D-glucose. dTDP-glucose <=> dTDP-4-oxo-6-deoxy-D-glucose + H2O (R06513, EC 4.2.1.46). Catalysed by dTDP-glucose 4,6-dehydratase: rmlB (CRES_1937).
Step 3: dTDP-4-oxo-6-deoxy-D-glucose <=> dTDP-4-dehydro-beta-L-rhamnose (R06514, EC 5.1.3.13). Catalysed by dTDP-4-dehydrorhamnose 3,5-epimerase: rmlC (CRES_1933).
Step 4: dTDP-4-dehydro-beta-L-rhamnose <=> dTDP-L-rhamnose. dTDP-L-rhamnose + NADP+ <=> dTDP-4-dehydro-beta-L-rhamnose + NADPH + H+ (R02777, EC 1.1.1.133). Catalysed by dTDP-4-dehydrorhamnose reductase: rlmD (CRES_1735).

Lipoic acid biosynthesis, plants and bacteria, octanoyl-ACP => dihydrolipoyl-E2/H (module M00881, complete in this genome)
Step 1: Octanoyl-[acp] <=> [Lipoyl-carrier protein E2]-N6-octanoyl-L-lysine. Octanoyl-[acp] + Lipoyl-carrier protein E2 <=> [Lipoyl-carrier protein E2]-N6-octanoyl-L-lysine + Acyl-carrier protein (R12427, EC 2.3.1.181). Catalysed by lipoyl(octanoyl) transferase: lipB (CRES_0745).
Step 2: [Lipoyl-carrier protein E2]-N6-octanoyl-L-lysine <=> Enzyme N6-(dihydrolipoyl)lysine. [Lipoyl-carrier protein E2]-N6-octanoyl-L-lysine + [Fe-S] cluster scaffold protein carrying a [4Fe-4S]2+ cluster + 2 S-Adenosyl-L-methionine + 2 Reduced [2Fe-2S] ferredoxin + 8 H+ <=> Enzyme N6-(dihydrolipoyl)lysine + [Fe-S] cluster scaffold protein + 2 Hydrogen sulfide + 4 Fe2+ + 2 L-Methionine + 2 5'-Deoxyadenosine + 2 Oxidized [2Fe-2S] ferredoxin (R12423, EC 2.8.1.8). Catalysed by lipoyl synthase: lipA (CRES_0743).
Step 3: From the substrate of step 1: Octanoyl-[acp] <=> [Glycine cleavage system H]-N6-octanoyl-L-lysine. Octanoyl-[acp] + Glycine cleavage system H <=> [Glycine cleavage system H]-N6-octanoyl-L-lysine + Acyl-carrier protein (R12428, EC 2.3.1.181). Catalysed by lipoyl(octanoyl) transferase: lipB.
Step 4: [Glycine cleavage system H]-N6-octanoyl-L-lysine <=> Dihydrolipoylprotein. [Glycine cleavage system H]-N6-octanoyl-L-lysine + [Fe-S] cluster scaffold protein carrying a [4Fe-4S]2+ cluster + 2 S-Adenosyl-L-methionine + 2 Reduced [2Fe-2S] ferredoxin + 8 H+ <=> Dihydrolipoylprotein + [Fe-S] cluster scaffold protein + 2 Hydrogen sulfide + 4 Fe2+ + 2 L-Methionine + 2 5'-Deoxyadenosine + 2 Oxidized [2Fe-2S] ferredoxin (R12424, EC 2.8.1.8). Catalysed by lipoyl synthase: lipA.

Serine biosynthesis, glycerate-3P => serine (module M00020, complete in this genome)
Step 1: 3-Phospho-D-glycerate <=> 3-Phosphonooxypyruvate. 3-Phospho-D-glycerate + NAD+ <=> 3-Phosphonooxypyruvate + NADH + H+ (R01513, EC 1.1.1.95). Catalysed by D-3-phosphoglycerate dehydrogenase / 2-oxoglutarate reductase: serA (CRES_1366).
Step 2: 3-Phosphonooxypyruvate <=> O-Phospho-L-serine. O-Phospho-L-serine + 2-Oxoglutarate <=> 3-Phosphonooxypyruvate + L-Glutamate (R04173, EC 2.6.1.52). Catalysed by phosphoserine aminotransferase: serC (CRES_0335).
Step 3: O-Phospho-L-serine <=> L-Serine. O-Phospho-L-serine + H2O <=> L-Serine + Orthophosphate (R00582, EC 3.1.3.3). Catalysed by phosphoserine phosphatase: serB (CRES_0419).

Proline biosynthesis, glutamate => proline (module M00015, complete in this genome)
Step 1: L-Glutamate <=> L-Glutamyl 5-phosphate. ATP + L-Glutamate <=> ADP + L-Glutamyl 5-phosphate (R00239, EC 2.7.2.11). Catalysed by glutamate 5-kinase: proB (CRES_0643).
Step 2: L-Glutamyl 5-phosphate <=> L-Glutamate 5-semialdehyde. L-Glutamate 5-semialdehyde + Orthophosphate + NADP+ <=> L-Glutamyl 5-phosphate + NADPH + H+ (R03313, EC 1.2.1.41). Catalysed by glutamate-5-semialdehyde dehydrogenase: proA (CRES_0644).
Step 3: L-Glutamate 5-semialdehyde <=> (S)-1-Pyrroline-5-carboxylate. L-Glutamate 5-semialdehyde <=> (S)-1-Pyrroline-5-carboxylate + H2O (R03314). Non-enzymatic.
Step 4: (S)-1-Pyrroline-5-carboxylate <=> L-Proline. L-Proline + NADP+ <=> (S)-1-Pyrroline-5-carboxylate + NADPH + H+ (R01251, EC 1.5.1.2). Catalysed by pyrroline-5-carboxylate reductase: proC (CRES_1953).

Betaine biosynthesis, choline => betaine (module M00555, complete in this genome)
Step 1: Choline <=> Betaine aldehyde. Choline + Acceptor <=> Betaine aldehyde + Reduced acceptor (R01025, EC 1.1.99.1). Catalysed by choline dehydrogenase: betA (CRES_1281).
